# Cardiolipin Biosynthesis CL(16:0/16:1(9Z)/18:1(9Z)/22:1(9Z)) (SMP0011718, PW012576)

Organism: Saccharomyces cerevisiae
Category: Metabolic

## Description
The biosynthesis of cardiolipin (CL) begins in the endoplasmic reticulum. Glycerone phosphate interacts with an NADPH resulting in the release of NADP and glycerol 3-phosphate. Glycerol 3-phosphate reacts with glycerol-3-phosphate O-acyltransferase resulting in the release of 1-acyl-sn-glycerol 3-phosphate (lysophosphatidic acid or LysoPA). The resulting compound reacts with an acyl-CoA via lysophosphatidate acyltransferase, resulting in the release of a phosphatidic acid (PA or 1,2-diacyl-sn-glycerol 3-phosphate). Phosphatidic acid is transported to the mitochondrial outer membrane. Once in, it gets transported into the mitochondrial inner membrane. The phosphatidic acid reacts with cytidine triphosphate through a phosphatidate cytidyltransferase resulting in the release of a CDP-diacylglycerol (CDP-DG). The resulting compound reacts with a glycerol 3-phosphate through a CDP-diacylglycerol-glycerol-3-phosphate 3-phosphatidyltransferase resulting in the release of cytidine monophosphate and phosphatidylglycerophosphate (PGP). PGP reacts with phosphatidylglycerophosphatase GEP4 resulting in the release of phosphatidylglycerol (PG). PG reacts with a CDP-DG through a cardiolipin synthase resulting in the release of CL and cytidine monophosphate. Cardiolipin remodelling begins with the removal of an acyl chain to form 1-monolysocardiolipin (1-MLCL) via the lipase Cld1p. This is followed by the enzyme Taz1p transferring an acyl chain from a phospholipid (e.g. phosphatidylcholine) to reform cardiolipin.

## Steps
1. Hydrogen Ion + Glycerone phosphate + NADPH => NADP + Glycerol 3-phosphate
2. (2E)-Hexadecenoyl-CoA + Glycerol 3-phosphate => Coenzyme A + 1-palmitoylglycerol 3-phosphate; catalysed by Glycerol-3-phosphate O-acyltransferase (GPT2, SCT1)
3. Palmityl-CoA + 1-palmitoylglycerol 3-phosphate => Coenzyme A + PA(16:0/16:1(9Z)); catalysed by oleoyl-CoA: lysophosphatidate acyltransferase (LOA1, ALE1, TGL4, SLC1, TGL5)
4. Transport: PA(16:0/16:1(9Z)) [Mitochondrial Outer Membrane] => PA(16:0/16:1(9Z)) [Inner Membrane]; transporter: Ups1/Mdm35p heterodimer (UPS1, MDM35)
5. Transport: PA(16:0/16:1(9Z)) [Endoplasmic Reticulum] => PA(16:0/16:1(9Z)) [Mitochondrial Outer Membrane]; transporter: ERMES COMPLEX (MMM1, MDM12, MDM10, MDM34)
6. PA(16:0/16:1(9Z)) + Cytidine triphosphate + Hydrogen Ion => CDP-DG(16:0/16:1(9Z)) + Pyrophosphate; catalysed by Phosphatidate cytidylyltransferase (CDS1, TAM41); EC 2.7.7.41
7. CDP-DG(16:0/16:1(9Z)) + Glycerol 3-phosphate => PGP(16:0/16:1(9Z)) + Cytidine monophosphate + Hydrogen Ion; catalysed by CDP-diacylglycerol--glycerol-3-phosphate 3-phosphatidyltransferase (PGS1); EC 2.7.8.5
8. PGP(16:0/16:1(9Z)) + Water => PG(16:0/16:1(9Z)) + Phosphate; catalysed by Phosphatidylglycerophosphatase GEP4, mitochondrial (GEP4); EC 3.1.3.27
9. PG(16:0/16:1(9Z)) + CDP-DG(18:1(9Z)/22:1(9Z)) => Cytidine monophosphate + Hydrogen Ion + CL(16:0/16:1(9Z)/18:1(9Z)/22:1(9Z)); catalysed by Cardiolipin synthase (CMP-forming) (CRD1); EC 2.7.8.41
10. CL(16:0/16:1(9Z)/18:1(9Z)/22:1(9Z)) => CL(16:0/16:1(9Z)/18:1(9Z)/22:1(9Z)) (the change is not specified)
11. CL(16:0/16:1(9Z)/18:1(9Z)/22:1(9Z)) => 1-MLCL(0:0/16:0/16:0/16:0); catalysed by lipase Cldp1 (CENPK1137D_3078)
12. 1-MLCL(0:0/16:0/16:0/16:0) => 2-MLCL(16:0/16:0/16:0/0:0)
13. 2-MLCL(16:0/16:0/16:0/0:0) => 2-MLCL(16:0/16:0/16:0/0:0) (the change is not specified)
14. 2-MLCL(16:0/16:0/16:0/0:0) => CL(16:0/16:1(9Z)/18:1(9Z)/22:1(9Z)); catalysed by transacylase Taz1p (CENPK1137D_1833)

## Proteins
Glycerol-3-phosphate O-acyltransferase 2 (GPT2, P36148); Glycerol-3-phosphate O-acyltransferase 1 (SCT1, P32784); acyl-CoA:lyso-phospholipid acyltransferase (ALE1, Q08548); Probable 1-acyl-sn-glycerol-3-phosphate acyltransferase (SLC1, P33333); Lipase 4 (TGL4, P36165); Lysophosphatidic acid:oleoyl-CoA acyltransferase 1 (LOA1, Q06508); Lipase 5 (TGL5, Q12043); CDP-diacylglycerol--glycerol-3-phosphate 3-phosphatidyltransferase (PGS1, P25578); Phosphatidate cytidylyltransferase, mitochondrial (TAM41, P53230); Phosphatidylglycerophosphatase GEP4, mitochondrial (GEP4, P38812); Protein UPS1, mitochondrial (UPS1, Q05776); Mitochondrial distribution and morphology protein 34 (MDM34, P53083); Phosphatidate cytidylyltransferase (CDS1, P38221); Mitochondrial distribution and morphology protein 35 (MDM35, O60200); Maintenance of mitochondrial morphology protein 1 (MMM1, P41800); Mitochondrial distribution and morphology protein 10 (MDM10, P18409); Mitochondrial distribution and morphology protein 12 (MDM12, Q92328); Cardiolipin synthase (CMP-forming) (CRD1, Q07560); lipase Cldp1 (CENPK1137D_3078, N1P9W4); transacylase Taz1p (CENPK1137D_1833, N1NWI7)

## Metabolites
(2E)-Hexadecenoyl-CoA; 1-MLCL(0:0/16:0/16:0/16:0); 1-palmitoylglycerol 3-phosphate; 2-MLCL(16:0/16:0/16:0/0:0); CDP-DG(16:0/16:1(9Z)); CDP-DG(18:1(9Z)/22:1(9Z)); CL(16:0/16:1(9Z)/18:1(9Z)/22:1(9Z)); Coenzyme A; Cytidine monophosphate; Cytidine triphosphate; Glycerol 3-phosphate; Glycerone phosphate; Hydrogen Ion; NADP; NADPH; PA(16:0/16:1(9Z)); PG(16:0/16:1(9Z)); PGP(16:0/16:1(9Z)); Palmityl-CoA; Phosphate; Pyrophosphate; Water

## References
PMID 24184646